NAD Salvage (SMP0403870)

Organism: Pseudomonas putida KT2440
Category: Metabolite Pathway / Metabolic
Propagated by homology from SMP0000850

Summary
NAD molecules have a relatively short half-life. NAD can be degraded by enzymes, and the degraded NAD molecule can be recouped by NAD salvage cycles. NAD salvage cycles can be used for recycling degraded NAD products such as nicotinamide and nicotinamide D-ribonucleotide. NAD salvage cycles can also be used for absorption of exogenous NAD+. NAD reacts spontaneously with water resulting in the release of hydrogen ion, AMP and beta-nicotinamide D-ribonucleotide. This enzyme can either interact spontaneously with water resulting in the release of D-ribofuranose 5-phosphate, hydrogen ion and Nacinamide. On the other hand beta-nicotinamide D-ribonucleotide can also react with water through NMN amidohydrolase resulting in ammonium, and Nicotinate beta-D-ribonucleotide. Also it can interact with water spontaneously resulting in the release of phosphate resulting in a Nicotinamide riboside. Niacinamide interacts with water through a nicotinamidase resulting in a release of ammonium and nicotinic acid. Nicotinic acid interacts with water and phosphoribosyl pyrophosphate through an ATP driven nicotinate phosphoribosyltransferase resulting in the release of ADP, pyrophosphate and phosphate and nicotinate beta-D-ribonucleotide. Nicotinamide riboside interacts with an ATP driven NadR DNA-binding transcriptional repressor and NMN adenylyltransferase (Escherichia coli) resulting in a ADP, hydrogen ion and beta-nicotinamide D-ribonucleotide. The latter interacts with ATP and hydrogen ions through NadR DNA-binding transcriptional repressor and NMN adenylyltransferase resulting in pyrophosphate and NAD. Nicotinate beta-D-ribonucleotide is adenylated through the interaction with ATP and a hydrogen ion through a nicotinate-mononucleotide adenylyltransferase resulting in pyrophosphate and Nicotinic acid adenine dinucleotide. Nicotinic acid adenine dinucleotide interacts with L-glutamine and water through an ATP driven NAD synthease, NH3-dependent resulting in AMP, pyrophosphate, hydrogen ion, L-glutamic acid and NAD.